Organism: Clostridium clostridioforme CM201
Category: Metabolite Pathway / Metabolic
Propagated by homology from SMP0000841

Description:
Galactose can be synthesized through two pathways: melibiose degradation involving an alpha galactosidase and lactose degradation involving a beta galactosidase. Melibiose is first transported inside the cell through the melibiose:Li+/Na+/H+ symporter. Once inside the cell, melibiose is degraded through alpha galactosidase into an alpha-D-galactose and a beta-D-glucose. The beta-D-glucose is phosphorylated by a glucokinase to produce a beta-D-glucose-6-phosphate which can spontaneously be turned into a alpha D glucose 6 phosphate. This alpha D-glucose-6-phosphate is metabolized into a glucose -1-phosphate through a phosphoglucomutase-1. The glucose -1-phosphate is transformed into a uridine diphosphate glucose through UTP--glucose-1-phosphate uridylyltransferase. The product, uridine diphosphate glucose, can undergo a reversible reaction in which it can be turned into uridine diphosphategalactose through an UDP-glucose 4-epimerase. Galactose can also be produced by lactose degradation involving a lactose permease to uptake lactose from the environment and a beta-galactosidase to turn lactose into Beta-D-galactose. Beta-D-galactose can also be uptaken from the environment through a galactose proton symporter. Galactose is degraded through the following process: Beta-D-galactose is introduced into the cytoplasm through a galactose proton symporter, or it can be synthesized from an alpha lactose that is introduced into the cytoplasm through a lactose permease. Alpha lactose interacts with water through a beta-galactosidase resulting in a beta-D-glucose and beta-D-galactose. Beta-D-galactose is isomerized into D-galactose. D-Galactose undergoes phosphorylation through a galactokinase, hence producing galactose 1 phosphate. On the other side of the pathway, a gluose-1-phosphate (product of the interaction of alpha-D-glucose 6-phosphate with a phosphoglucomutase resulting in a alpha-D-glucose-1-phosphate, an isomer of Glucose 1-phosphate, or an isomer of Beta-D-glucose 1-phosphate) interacts with UTP and a hydrogen ion in order to produce a uridine diphosphate glucose. This is followed by the interaction of galactose-1-phosphate with an established amount of uridine diphosphate glucose through a galactose-1-phosphate uridylyltransferase, which in turn output a glucose-1-phosphate and a uridine diphosphate galactose. The glucose -1-phosphate is transformed into a uridine diphosphate glucose through UTP--glucose-1-phosphate uridylyltransferase. The product, uridine diphosphate glucose, can undergo a reversible reaction in which it can be turned into uridine diphosphategalactose through an UDP-glucose 4-epimerase, and so the cycle can keep going as long as more lactose or galactose is imported into the cell

Pathway: Galactose Metabolism (SMP0401862)